Glyoxylate and dicarboxylate metabolism in Escherichia coli KTE198
Subsystem of AGORA2 Escherichia coli KTE198, a genome-scale metabolic model of Escherichia coli KTE198, version 2.01. It holds 21 reactions and 42 genes.

1. 2-Hydroxy-3-oxoadipate glyoxylate-lyase (carboxylating)
   2-Hydroxy-3-oxoadipate + CO2 <=> 2-Oxoglutarate + glyoxylate + H+  (cytosol)
   Genes: A157_RS22745

2. glyoxalate carboligase, EC 4.1.1.47
   2 glyoxylate + H+ => 2-Hydroxy-3-oxopropanoate + CO2  (cytosol)
   Genes: A157_RS08640 or WP_001673266.1

3. hydroxypyruvate isomerase, EC 5.3.1.22
   3-hydroxypyruvate <=> 2-Hydroxy-3-oxopropanoate  (cytosol)
   Genes: WP_000943544.1 or A157_RS20415 or WP_001136934.1 or A157_RS08635

4. tartronate semialdehyde reductase irreversible
   2-Hydroxy-3-oxopropanoate + H+ + NADH => D-glycerate + NAD+  (cytosol)
   Genes: (WP_000765839.1 or A157_RS08630 or A157_RS18135 or WP_001303675.1) or (WP_001303675.1 or A157_RS18135 or WP_000765839.1 or A157_RS08630)

5. Glycerate Kinase, EC 2.7.1.165, 2.7.1.31
   ATP + D-glycerate => D-Glycerate 2-phosphate + ADP + H+  (cytosol)
   Genes: A157_RS22070 or A157_RS02465 or WP_000789751.1

6. tartronate semialdehyde reductase, NADP, EC 1.1.1.60
   2-Hydroxy-3-oxopropanoate + H+ + NADPH <=> D-glycerate + NADP+  (cytosol)
   Genes: (WP_001303675.1 or A157_RS18135 or WP_000765839.1 or A157_RS08630) or (WP_001303675.1 or A157_RS08630 or WP_000765839.1 or A157_RS18135)

7. Glyoxylate Oxidase
   glyoxylate + H2O + NAD+ => 2 H+ + NADH + oxalate(2-)  (cytosol)
   Genes: WP_000153502.1 or WP_001405735.1

8. Glyoxylate synthase, reversible, EC 2.3.3.9
   CoA + H+ + L-malate <=> Acetyl-CoA + glyoxylate + H2O  (cytosol)
   Genes: 1181744.3.11_44.peg or 1181744.3.4058_45.peg

9. Formate Dehydrogenase, EC 1.2.1.2
   Formate + NAD+ => CO2 + NADH  (cytosol)
   Genes: A157_RS03080 or (A157_RS03090 or A157_RS03095) or A157_RS03085 or A157_RS02955 or (A157_RS14280 or A157_RS14275) or A157_RS14290 or A157_RS14285 or A157_RS14270 or WP_000115943.1

10. Formamide hydro-lyase
   Formamide <=> hydrogen cyanide + H2O  (cytosol)
   Genes: WP_001199390.1

11. Glycolaldehyde dehydrogenase, EC 1.2.1.21
   glycolaldehyde + H2O + NAD+ <=> glycolate + 2 H+ + NADH  (cytosol)
   Genes: A157_RS03385

12. Glycolate oxidase, EC 1.1.3.15
   glycolate + O2 => glyoxylate + Hydrogen peroxide  (cytosol)
   Genes: WP_000026117.1 or (unknown gene and A157_RS18855)

13. Glycolate oxidase, EC 1.1.3.15
   glycolate + Ubiquinone-8 => glyoxylate + Ubiquinol-8  (cytosol)
   Genes: A157_RS18855 and A157_RS18865 and A157_RS18860

14. Glycolate oxidase, EC 1.1.3.15
   glycolate + Menaquinone 8 => glyoxylate + Menaquinol 8  (cytosol)
   Genes: A157_RS18860 and A157_RS18865 and A157_RS18855

15. Glycolate oxidase, EC 1.1.3.15
   2-Demethylmenaquinone 8 + glycolate => 2-Demethylmenaquinol 8 + glyoxylate  (cytosol)
   Genes: A157_RS18860 and A157_RS18865 and A157_RS18855

16. lacaldehyde reductase (S-propane-1,2-diol forming), EC 1.1.1.77
   H+ + (S)-lactaldehyde + NADH <=> (S)-propane-1,2-diol + NAD+  (cytosol)
   Genes: (A157_RS20120 or WP_000013588.1) or (WP_000013588.1 or A157_RS20120)

17. Phosphoglycolate Phosphatase, EC 3.1.3.18
   2-phosphonatoglycolate(3-) + H2O => glycolate + phosphate  (cytosol)
   Genes: A157_RS16860 or WP_001031729.1

18. (R,R)-tartrate carboxy-lyase (D-glycerate-forming), irreversible
   H+ + L-tartrate => CO2 + D-glycerate  (cytosol)
   Genes: A157_RS01690 and A157_RS01690

19. L(+)-tartrate dehydratase, EC 4.2.1.32
   L-tartrate => H2O + Oxaloacetate  (cytosol)
   Genes: A157_RS18425 or A157_RS18430

20. tartrate dehydrogenase, EC 1.1.1.93
   NAD+ + L-tartrate <=> H+ + NADH + Oxaloglycolate  (cytosol)
   Genes: (A157_RS01690 and A157_RS01690) or A157_RS01690

21. meso-Tartaric acid:NAD+ oxidoreductase, EC 1.1.1.93
   NAD+ + meso-Tartrate <=> H+ + NADH + Oxaloglycolate  (cytosol)
   Genes: (A157_RS01690 and A157_RS01690) or A157_RS01690